# Biosynthesis of amino acids - Chamaea fasciata (wrentit)
KEGG pathway cfai01230
Organism: Chamaea fasciata (wrentit) (Eukaryotes > Animals > Birds > Passeriformes)
Projected from a reference pathway through KEGG orthologs, so not all of it need apply to this organism.
Only part of this genome's gene assignments is listed here.
Class: Pathway map

[Glycolysis, core module involving three-carbon compounds (module M00002, complete in this genome)]
(1) Glycerone phosphate <=> D-Glyceraldehyde 3-phosphate. D-Glyceraldehyde 3-phosphate <=> Glycerone phosphate (R01015, EC 5.3.1.1). Catalysed by triosephosphate isomerase (TIM): TPI1 (136284930).
(2) D-Glyceraldehyde 3-phosphate <=> 3-Phospho-D-glyceroyl phosphate. D-Glyceraldehyde 3-phosphate + Orthophosphate + NAD+ <=> 3-Phospho-D-glyceroyl phosphate + NADH + H+ (R01061, EC 1.2.1.12). Catalysed by glyceraldehyde 3-phosphate dehydrogenase (phosphorylating): GAPDH (136284948).
(3) 3-Phospho-D-glyceroyl phosphate <=> 3-Phospho-D-glycerate. ATP + 3-Phospho-D-glycerate <=> ADP + 3-Phospho-D-glyceroyl phosphate (R01512, EC 2.7.2.3). Catalysed by phosphoglycerate kinase: PGK1 (136300254).
(4) 3-Phospho-D-glycerate <=> 2-Phospho-D-glycerate. 2-Phospho-D-glycerate <=> 3-Phospho-D-glycerate (R01518, EC 5.4.2.11). Catalysed by 2,3-bisphosphoglycerate-dependent phosphoglycerate mutase: PGAM1 (136293917).
(5) 2-Phospho-D-glycerate <=> Phosphoenolpyruvate. 2-Phospho-D-glycerate <=> Phosphoenolpyruvate + H2O (R00658, EC 4.2.1.11). Catalysed by enolase 1/2/3: ENO2 (136284929), ENO1 (136300504); enolase 4: ENO4 (136293820).
(6) Phosphoenolpyruvate => Pyruvate. ATP + Pyruvate <=> ADP + Phosphoenolpyruvate (R00200, EC 2.7.1.40). Catalysed by pyruvate kinase: PKM (136296678).

[Citrate cycle, first carbon oxidation, oxaloacetate => 2-oxoglutarate (module M00010, complete in this genome)]
(1) Oxaloacetate + Acetyl-CoA => Citrate. Citrate + CoA <=> Acetyl-CoA + H2O + Oxaloacetate (R00351, EC 2.3.3.1). Catalysed by citrate synthase: CS (136303803).
(2) Citrate => Isocitrate. Citrate <=> cis-Aconitate + H2O (R01325, EC 4.2.1.3). Catalysed by aconitate hydratase: ACO1 (136288411), ACO2 (136289636). Then: Isocitrate <=> cis-Aconitate + H2O (R01900, EC 4.2.1.3). Catalysed by aconitate hydratase: ACO1, ACO2. Alternatively: Citrate <=> Isocitrate (R01324, EC 4.2.1.3). Catalysed by aconitate hydratase: ACO1, ACO2.
(3) Isocitrate => 2-Oxoglutarate. Isocitrate + NADP+ <=> Oxalosuccinate + NADPH + H+ (R01899, EC 1.1.1.42). Catalysed by isocitrate dehydrogenase: IDH1 (136293254), IDH2 (136296656). Then: Oxalosuccinate <=> 2-Oxoglutarate + CO2 (R00268, EC 1.1.1.42). Catalysed by isocitrate dehydrogenase: IDH1, IDH2. Alternatively: Isocitrate + NADP+ <=> 2-Oxoglutarate + CO2 + NADPH + H+ (R00267, EC 1.1.1.42). Catalysed by isocitrate dehydrogenase: IDH1, IDH2. Alternatively: Isocitrate + NAD+ <=> 2-Oxoglutarate + CO2 + NADH + H+ (R00709, EC 1.1.1.41). Catalysed by isocitrate dehydrogenase (NAD+): IDH3B (136290832), IDH3A (136296631).

[Pentose phosphate pathway, non-oxidative phase, fructose-6P => ribose-5P (module M00007, complete in this genome)]
(1) D-Fructose 6-phosphate + D-Glyceraldehyde 3-phosphate <=> D-Erythrose 4-phosphate + D-Xylulose 5-phosphate (R01067, EC 2.2.1.1). Catalysed by transketolase: TKT (136296286).
(2) D-Erythrose 4-phosphate + D-Fructose 6-phosphate <=> Sedoheptulose 7-phosphate + D-Glyceraldehyde 3-phosphate. Sedoheptulose 7-phosphate + D-Glyceraldehyde 3-phosphate <=> D-Erythrose 4-phosphate + D-Fructose 6-phosphate (R08575, EC 2.2.1.2). Catalysed by transaldolase: TALDO1 (136292166).
(3) Sedoheptulose 7-phosphate + D-Glyceraldehyde 3-phosphate <=> D-Ribose 5-phosphate + D-Xylulose 5-phosphate (R01641, EC 2.2.1.1). Catalysed by transketolase: TKT.
(4) D-Xylulose 5-phosphate <=> D-Ribulose 5-phosphate. Reaction R01529.
(5) D-Ribulose 5-phosphate <=> D-Ribose 5-phosphate. D-Ribose 5-phosphate <=> D-Ribulose 5-phosphate (R01056, EC 5.3.1.6). Catalysed by ribose 5-phosphate isomerase A: RPIA (136290932).

[Proline biosynthesis, glutamate => proline (module M00015, complete in this genome)]
(1) L-Glutamate => L-Glutamyl 5-phosphate. ATP + L-Glutamate <=> ADP + L-Glutamyl 5-phosphate (R00239, EC 2.7.2.11). Catalysed by delta-1-pyrroline-5-carboxylate synthetase: ALDH18A1 (136293744).
(2) L-Glutamyl 5-phosphate => L-Glutamate 5-semialdehyde. L-Glutamate 5-semialdehyde + Orthophosphate + NADP+ <=> L-Glutamyl 5-phosphate + NADPH + H+ (R03313, EC 1.2.1.41). Catalysed by delta-1-pyrroline-5-carboxylate synthetase: ALDH18A1.
(3) L-Glutamate 5-semialdehyde => (S)-1-Pyrroline-5-carboxylate. L-Glutamate 5-semialdehyde <=> (S)-1-Pyrroline-5-carboxylate + H2O (R03314). Non-enzymatic.
(4) (S)-1-Pyrroline-5-carboxylate => L-Proline. L-Proline + NADP+ <=> (S)-1-Pyrroline-5-carboxylate + NADPH + H+ (R01251, EC 1.5.1.2). Catalysed by pyrroline-5-carboxylate reductase: PYCR1 (136299259).

[Urea cycle (module M00029, partly present)]
(1) Ammonia => Carbamoyl phosphate. 2 ATP + Ammonia + CO2 + H2O <=> 2 ADP + Orthophosphate + Carbamoyl phosphate (R00149, EC 6.3.4.16). Catalysed by carbamoyl-phosphate synthase (ammonia): CPS1 (136293111).
(2) Carbamoyl phosphate + L-Ornithine => L-Citrulline. Carbamoyl phosphate + L-Ornithine <=> Orthophosphate + L-Citrulline (R01398, EC 2.1.3.3). Catalysed by ornithine carbamoyltransferase: OTC (136286119).
(3) L-Citrulline + L-Aspartate => N-(L-Arginino)succinate. ATP + L-Citrulline + L-Aspartate <=> AMP + Diphosphate + N-(L-Arginino)succinate (R01954, EC 6.3.4.5). Catalysed by argininosuccinate synthase: ASS1 (136299410).
(4) N-(L-Arginino)succinate => L-Arginine + Fumarate. Reaction R01086.
(5) L-Arginine => L-Ornithine + Urea. L-Arginine + H2O <=> L-Ornithine + Urea (R00551, EC 3.5.3.1). Catalysed by arginase: ARG2 (136292482).

[Serine biosynthesis, glycerate-3P => serine (module M00020, partly present)]
(1) 3-Phospho-D-glycerate <=> 3-Phosphonooxypyruvate. Reaction R01513.
(2) 3-Phosphonooxypyruvate <=> O-Phospho-L-serine. O-Phospho-L-serine + 2-Oxoglutarate <=> 3-Phosphonooxypyruvate + L-Glutamate (R04173, EC 2.6.1.52). Catalysed by phosphoserine aminotransferase: PSAT1 (136288514).
(3) O-Phospho-L-serine => L-Serine. O-Phospho-L-serine + H2O <=> L-Serine + Orthophosphate (R00582, EC 3.1.3.3). Catalysed by phosphoserine phosphatase: PSPH (136299982).

[Further reactions]
- 3-Methyl-2-oxobutanoic acid <=> L-Valine. L-Valine + 2-Oxoglutarate <=> 3-Methyl-2-oxobutanoic acid + L-Glutamate (R01214, EC 2.6.1.42). Catalysed by branched-chain amino acid aminotransferase: BCAT1 (136289995).
- (S)-3-Methyl-2-oxopentanoic acid <=> L-Isoleucine. L-Isoleucine + 2-Oxoglutarate <=> (S)-3-Methyl-2-oxopentanoic acid + L-Glutamate (R02199, EC 2.6.1.42). Catalysed by branched-chain amino acid aminotransferase: BCAT1.
- L-Homocysteine => L-Methionine. 5-Methyltetrahydrofolate + L-Homocysteine <=> Tetrahydrofolate + L-Methionine (R00946, EC 2.1.1.13). Catalysed by 5-methyltetrahydrofolate--homocysteine methyltransferase: MTR (136286826).
- L-Threonine => 2-Oxobutanoate. L-Threonine <=> 2-Oxobutanoate + Ammonia (R00996, EC 4.3.1.19). Catalysed by threonine dehydratase: 136294079.
- L-Methionine => S-Adenosyl-L-methionine. Orthophosphate + Diphosphate + S-Adenosyl-L-methionine <=> ATP + L-Methionine + H2O (R00177, EC 2.5.1.6). Catalysed by S-adenosylmethionine synthetase: MAT1A (136294096), MAT2B (136297335), MAT2A (136302658).
- N-Acetylornithine => L-Ornithine. N-Acetylornithine + H2O <=> Acetate + L-Ornithine (R00669, EC 3.5.1.14). Catalysed by aminoacylase: ACY1 (136296391).
- D-Fructose 6-phosphate <=> D-Fructose 1,6-bisphosphate. ATP + D-Fructose 6-phosphate <=> ADP + D-Fructose 1,6-bisphosphate (R00756, EC 2.7.1.11). Catalysed by 6-phosphofructokinase 1: PFKL (136295538), PFKP (136299090), PFKM (136305630).
- D-Fructose 1,6-bisphosphate <=> D-Glyceraldehyde 3-phosphate. D-Fructose 1,6-bisphosphate <=> Glycerone phosphate + D-Glyceraldehyde 3-phosphate (R01068, EC 4.1.2.13). Catalysed by fructose-bisphosphate aldolase, class I: 136288544, ALDOC (136299927), ALDOA (136305584).
- Phenylpyruvate => L-Phenylalanine. L-Phenylalanine + 2-Oxoglutarate <=> Phenylpyruvate + L-Glutamate (R00694, EC 2.6.1.1). Catalysed by aspartate aminotransferase, cytoplasmic: GOT1 (136293935); aspartate aminotransferase, mitochondrial: GOT2 (136295810).
- 3-(4-Hydroxyphenyl)pyruvate => L-Tyrosine. L-Tyrosine + 2-Oxoglutarate <=> 3-(4-Hydroxyphenyl)pyruvate + L-Glutamate (R00734, EC 2.6.1.1). Catalysed by aspartate aminotransferase, cytoplasmic: GOT1; aspartate aminotransferase, mitochondrial: GOT2.
- D-Ribose 5-phosphate => 5-Phospho-alpha-D-ribose 1-diphosphate. ATP + D-Ribose 5-phosphate <=> AMP + 5-Phospho-alpha-D-ribose 1-diphosphate (R01049, EC 2.7.6.1). Catalysed by ribose-phosphate pyrophosphokinase: PRPS2 (136285531), PRPS1 (136300221).
- Pyruvate => Oxaloacetate. ATP + Pyruvate + HCO3- <=> ADP + Orthophosphate + Oxaloacetate (R00344, EC 6.4.1.1). Catalysed by pyruvate carboxylase: PC (136304692).
- L-Aspartate <=> Oxaloacetate. L-Aspartate + 2-Oxoglutarate <=> Oxaloacetate + L-Glutamate (R00355, EC 2.6.1.1). Catalysed by aspartate aminotransferase, cytoplasmic: GOT1; aspartate aminotransferase, mitochondrial: GOT2.
- L-Aspartate => L-Asparagine. ATP + L-Aspartate + L-Glutamine + H2O <=> AMP + Diphosphate + L-Asparagine + L-Glutamate (R00578, EC 6.3.5.4). Catalysed by asparagine synthase (glutamine-hydrolysing): ASNS (136297234).
- L-Glutamate => L-Glutamine. ATP + L-Glutamate + Ammonia <=> ADP + Orthophosphate + L-Glutamine (R00253, EC 6.3.1.2). Catalysed by glutamine synthetase: GLUL (136294417), 136299590.
- Glycine <=> L-Serine. 5,10-Methylenetetrahydrofolate + Glycine + H2O <=> Tetrahydrofolate + L-Serine (R00945, EC 2.1.2.1). Catalysed by glycine hydroxymethyltransferase: SHMT1 (136297666), SHMT2 (136303797).
- L-Serine => Pyruvate. L-Serine <=> Pyruvate + Ammonia (R00220, EC 4.3.1.19). Catalysed by threonine dehydratase: 136294079.
- 2-Oxoglutarate <=> L-Glutamate. L-Alanine + 2-Oxoglutarate <=> Pyruvate + L-Glutamate (R00258, EC 2.6.1.2). Catalysed by alanine transaminase: GPT2 (136295665).
- (S)-1-Pyrroline-5-carboxylate => L-Proline. L-Proline + NAD+ <=> (S)-1-Pyrroline-5-carboxylate + NADH + H+ (R01248, EC 1.5.1.2). Catalysed by pyrroline-5-carboxylate reductase: PYCR1.
- L-Phenylalanine => L-Tyrosine. Tetrahydrobiopterin + L-Phenylalanine + Oxygen <=> Dihydrobiopterin + L-Tyrosine + H2O (R01795, EC 1.14.16.1). Catalysed by phenylalanine-4-hydroxylase: PAH (136289792).
- L-Leucine <=> 4-Methyl-2-oxopentanoate. L-Leucine + 2-Oxoglutarate <=> 4-Methyl-2-oxopentanoate + L-Glutamate (R01090, EC 2.6.1.42). Catalysed by branched-chain amino acid aminotransferase: BCAT1.

[Modules complete in this genome]
- Citrate cycle, first carbon oxidation, oxaloacetate => 2-oxoglutarate (M00010)
- Glycolysis, core module involving three-carbon compounds (M00002)
- PRPP biosynthesis, ribose-5P => PRPP (M00005)
- Pentose phosphate pathway, non-oxidative phase, fructose-6P => ribose-5P (M00007)
- Proline biosynthesis, glutamate => proline (M00015)
